Pathway: Quorum sensing - Rhodoferax sp. AJA081-3
KEGG pathway rhoa02024
Organism: Rhodoferax sp. AJA081-3 (Prokaryotes > Bacteria > Betaproteobacteria > Rhodoferax)
Projected from a reference pathway through KEGG orthologs, so not all of it need apply to this organism.
Class: Cellular Processes > Cellular community - prokaryotes

[Genes]
* hfq (HZ993_01965): RNA chaperone Hfq [K03666]
* HZ993_11420: anthranilate synthase component I [K01657; EC 4.1.3.27]
* HZ993_11410: aminodeoxychorismate/anthranilate synthase component II [K01658; EC 4.1.3.27]
* HZ993_20375: GNAT family N-acetyltransferase [K13061; EC 2.3.1.184]
* HZ993_14840: 3-deoxy-7-phosphoheptulonate synthase [K01626; EC 2.5.1.54]
* HZ993_19155: 3-deoxy-7-phosphoheptulonate synthase [K01626; EC 2.5.1.54]
* HZ993_22195: 3-deoxy-7-phosphoheptulonate synthase [K01626; EC 2.5.1.54]
* flhD (HZ993_10970): flagellar transcriptional regulator FlhD [K02403]
* flhC (HZ993_10975): flagellar transcriptional regulator FlhC [K02402]
* HZ993_12760: response regulator [K07667]
* kdpE (HZ993_18345): two-component system response regulator KdpE [K07667]
* HZ993_01430: extracellular solute-binding protein [K02055]
* HZ993_00015: branched-chain amino acid ABC transporter substrate-binding protein [K01999]
* HZ993_01805: branched-chain amino acid ABC transporter substrate-binding protein [K01999]
* HZ993_02530: ABC transporter substrate-binding protein [K01999]
* HZ993_05345: substrate-binding domain-containing protein [K01999]
* HZ993_12310: ABC transporter substrate-binding protein [K01999]
* HZ993_15060: ABC transporter substrate-binding protein [K01999]
* HZ993_17515: ABC transporter substrate-binding protein [K01999]
* HZ993_17620: ABC transporter substrate-binding protein [K01999]
* HZ993_17705: ABC transporter substrate-binding protein [K01999]
* HZ993_18735: ABC transporter substrate-binding protein [K01999]
* HZ993_18740: ABC transporter substrate-binding protein [K01999]
* HZ993_20445: ABC transporter substrate-binding protein [K01999]
* HZ993_23855: branched-chain amino acid ABC transporter substrate-binding protein [K01999]
* HZ993_01810: branched-chain amino acid ABC transporter permease [K01997]
* HZ993_02525: branched-chain amino acid ABC transporter permease [K01997]
* HZ993_05325: branched-chain amino acid ABC transporter permease [K01997]
* HZ993_12320: branched-chain amino acid ABC transporter permease [K01997]
* HZ993_17520: branched-chain amino acid ABC transporter permease [K01997]
* HZ993_17710: branched-chain amino acid ABC transporter permease [K01997]
* HZ993_18765: branched-chain amino acid ABC transporter permease [K01997]
* HZ993_20450: branched-chain amino acid ABC transporter permease [K01997]
* HZ993_22740: branched-chain amino acid ABC transporter permease [K01997]
* HZ993_01815: branched-chain amino acid ABC transporter permease [K01998]
* HZ993_02520: branched-chain amino acid ABC transporter permease [K01998]
* HZ993_05320: branched-chain amino acid ABC transporter permease [K01998]
* HZ993_12315: branched-chain amino acid ABC transporter permease [K01998]
* HZ993_17525: branched-chain amino acid ABC transporter permease [K01998]
* HZ993_17715: branched-chain amino acid ABC transporter ATP-binding protein/permease [K01995]
* HZ993_18760: branched-chain amino acid ABC transporter permease [K01998]
* HZ993_20455: branched-chain amino acid ABC transporter permease [K01998]
* HZ993_22745: ABC transporter ATP-binding protein [K01998]
* HZ993_01820: ABC transporter ATP-binding protein [K01995]
* HZ993_02540: ABC transporter ATP-binding protein [K01995]
* HZ993_05335: ABC transporter ATP-binding protein [K01995]
* HZ993_12325: ABC transporter ATP-binding protein [K01995]
* HZ993_17530: ABC transporter ATP-binding protein [K01995]
* HZ993_20460: ABC transporter ATP-binding protein [K01995]
* HZ993_22750: ABC transporter ATP-binding protein [K01995]
* HZ993_01825: ABC transporter ATP-binding protein [K01996]
* HZ993_02535: ABC transporter ATP-binding protein [K01996]
* HZ993_05330: ABC transporter ATP-binding protein [K01996]
* HZ993_12305: ABC transporter ATP-binding protein [K01996]
* HZ993_17535: ABC transporter ATP-binding protein [K01996]
* HZ993_17720: ABC transporter ATP-binding protein [K01996]
* HZ993_18750: ABC transporter ATP-binding protein [K01996]
* HZ993_20465: ABC transporter ATP-binding protein [K01996]
* HZ993_22755: ABC transporter ATP-binding protein [K01996]
* HZ993_05965: AMP-binding protein [K01897; EC 6.2.1.3]
* HZ993_09010: AMP-binding protein [K01897; EC 6.2.1.3]
* HZ993_12330: AMP-binding protein [K01897; EC 6.2.1.3]
* HZ993_16560: long-chain-fatty-acid--CoA ligase [K01897; EC 6.2.1.3]
* HZ993_18745: long-chain fatty acid--CoA ligase [K01897; EC 6.2.1.3]
* HZ993_21730: AMP-binding protein [K01897; EC 6.2.1.3]
* HZ993_04915: response regulator [K13815]
* HZ993_05745: Crp/Fnr family transcriptional regulator [K10914]
* HZ993_06885: Crp/Fnr family transcriptional regulator [K10914]
* HZ993_12335: Crp/Fnr family transcriptional regulator [K10914]
* HZ993_22050: Crp/Fnr family transcriptional regulator [K10914]
* ribD (HZ993_05500): bifunctional diaminohydroxyphosphoribosylaminopyrimidine deaminase/5-amino-6-(5-phosphoribosylamino)uracil reductase RibD [K11752; EC 3.5.4.26, 1.1.1.193]
* HZ993_06940: efflux transporter outer membrane subunit [K18139]
* HZ993_10880: efflux transporter outer membrane subunit [K18139]
* HZ993_13570: peptide ABC transporter substrate-binding protein [K15580]
* oppB (HZ993_13565): oligopeptide ABC transporter permease OppB [K15581]
* HZ993_13560: ABC transporter permease subunit [K15582]
* HZ993_13555: ATP-binding cassette domain-containing protein [K15583]
* HZ993_13550: ATP-binding cassette domain-containing protein [K10823]
* HZ993_00510: ABC transporter substrate-binding protein [K02035]
* HZ993_13575: bicyclomycin resistance protein [K02035]
* HZ993_00505: ABC transporter permease [K02033]
* HZ993_03210: ABC transporter permease [K02033]
* HZ993_13580: ABC transporter permease [K02033]
* HZ993_00500: ABC transporter permease [K02034]
* HZ993_03205: ABC transporter permease [K02034]
* HZ993_13585: ABC transporter permease [K02034]
* HZ993_00495: ABC transporter ATP-binding protein [K02031]
* HZ993_03220: ABC transporter ATP-binding protein [K02031]
* HZ993_13590: ABC transporter ATP-binding protein [K02031]
* HZ993_00490: ATP-binding cassette domain-containing protein [K02032]
* HZ993_03215: ATP-binding cassette domain-containing protein [K02032]
* yidC (HZ993_14795): membrane protein insertase YidC [K03217]
* secE (HZ993_11355): preprotein translocase subunit SecE [K03073]
* secG (HZ993_00040): preprotein translocase subunit SecG [K03075]
* secY (HZ993_17410): preprotein translocase subunit SecY [K03076]
* yajC (HZ993_15885): preprotein translocase subunit YajC [K03210]
* secA (HZ993_21045): preprotein translocase subunit SecA [K03070; EC 7.4.2.8]
* ftsY (HZ993_09440): signal recognition particle-docking protein FtsY [K03110]
* secB (HZ993_21350): protein-export chaperone SecB [K03071]
* ffh (HZ993_19245): signal recognition particle protein [K03106; EC 3.6.5.4]
